1715004.0 (lanl/friendlyNets): Histidine metabolism
Organism: Clostridiales bacterium KLE1615
12 reactions and 14 genes.
The model file names no subsystems; reactions are grouped by the subsystem or pathway that their identifiers have in BiGG, VMH, KEGG or MetaCyc, so a group may be only a fragment of its pathway.

1. 5-Amino-2-oxopentanoate:2-oxoglutarate aminotransferase, EC 2.6.1.9
   L-histidinol-phosphate + 2-Oxoglutarate <=> imidazole acetol-phosphate + L-Glutamate  (cytosol)
   Genes: WP_066564401.1 or WP_066559725.1

2. N-Formyl-L-glutamate amidohydrolase, EC 3.5.1.68
   N-Formyl-L-glutamate + H2O <=> Formate + L-Glutamate  (cytosol)
   Genes: WP_066564516.1

3. 1-(5-phospho-D-ribosyl)-ATP:diphosphate phospho-alpha-D-ribosyl-transferase, EC 2.4.2.17
   ATP + PRPP => Phosphoribosyl-ATP + PPi + H+  (cytosol)
   Genes: WP_118612944.1 or WP_066558981.1

4. Phosphoribosyl-ATP pyrophosphohydrolase, EC 3.6.1.31
   H2O + Phosphoribosyl-ATP => PPi + 2 H+ + Phosphoribosyl-AMP  (cytosol)
   Genes: WP_082868521.1

5. 1-(5-phospho-D-ribosyl)-AMP 1,6-hydrolase, EC 3.5.4.19
   Phosphoribosyl-AMP + H2O <=> phosphoribosylformiminoaicar-phosphate  (cytosol)
   Genes: WP_082868521.1

6. N-(5'-Phospho-D-ribosylformimino)-5-amino-1- (5''-phospho-D-ribosyl)-4-imidazolecarboxamide ketol-isomerase, EC 5.3.1.16
   H+ + phosphoribosylformiminoaicar-phosphate <=> phosphoribulosylformimino-AICAR-phosphate  (cytosol)
   Genes: WP_066557865.1

7. Imidazole-glycerol-3-phosphate synthase, EC 2.4.2.-, 4.1.3.-, 4.3.2.10
   L-Glutamine + phosphoribulosylformimino-AICAR-phosphate => D-erythro-imidazol-glycerol-phosphate + L-Glutamate + 2 H+ + AICAR  (cytosol)
   Genes: WP_066564190.1 or WP_066564188.1

8. D-erythro-1-(Imidazol-4-yl)glycerol 3-phosphate hydro-lyase, EC 4.2.1.19
   D-erythro-imidazol-glycerol-phosphate => H2O + imidazole acetol-phosphate  (cytosol)
   Genes: WP_066558988.1

9. L-Histidinol-phosphate phosphohydrolase, EC 3.1.3.15
   H2O + L-histidinol-phosphate => L-Histidinol + Phosphate  (cytosol)
   Genes: WP_082868541.1 or WP_156500800.1

10. L-Histidinol:NAD+ oxidoreductase, EC 1.1.1.23
   NAD + L-Histidinol <=> L-Histidinal + NADH + H+  (cytosol)
   Genes: WP_066558986.1

11. L-Histidinal:NAD+ oxidoreductase, EC 1.1.1.23
   H2O + NAD + L-Histidinal => L-Histidine + NADH + 2 H+  (cytosol)
   Genes: WP_066558986.1

12. Imidazole acetaldehyde:NAD+ oxidoreductase, EC 1.2.1.3
   Imidazole acetaldehyde + H2O + NAD => 4-Imidazoleacetate + NADH + 2 H+  (cytosol)
   Genes: WP_066558217.1

Genes: WP_066564401.1, WP_066559725.1, WP_118612944.1, WP_066558981.1, WP_082868541.1, WP_156500800.1, WP_066558986.1, WP_066564516.1, WP_082868521.1, WP_066557865.1, WP_066564190.1, WP_066564188.1, WP_066558217.1, WP_066558988.1